Glycerophospholipid metabolism in an organism or community that the file does not name
Subsystem of lane122s000601_bin.4.o (franciscozorrilla/soil_auxo), a genome-scale metabolic model of an organism or community that the file does not name. It holds 120 reactions and 14 genes.
The model file names no subsystems; reactions are grouped by the subsystem or pathway that their identifiers have in BiGG, VMH, KEGG or MetaCyc, so a group may be only a fragment of its pathway.

1. 2-acyl-glycerophospho-ethanolamine acyltransferase (n-C14:0)
   2-Acyl-sn-glycero-3-phosphoethanolamine (n-C14:0) + ATP + Tetradecanoate (n-C14:0) -> AMP + Phosphatidylethanolamine (ditetradecanoyl, n-C14:0) + Diphosphate  (cytosol)
   Genes: k141_536987_flag_0_multi_5_8007_len_37035_21

2. 2-acyl-glycerophospho-ethanolamine acyltransferase (n-C16:0), EC 2.3.1.40
   2-Acyl-sn-glycero-3-phosphoethanolamine (n-C16:0) + ATP + Hexadecanoate (n-C16:0) -> AMP + Phosphatidylethanolamine (dihexadecanoyl, n-C16:0) + Diphosphate  (cytosol)
   Genes: k141_536987_flag_0_multi_5_8007_len_37035_21

3. 2-acyl-glycerophospho-ethanolamine acyltransferase (n-C18:0), EC 2.3.1.40
   2-Acyl-sn-glycero-3-phosphoethanolamine (n-C18:0) + ATP + Octadecanoate (n-C18:0) -> AMP + Phosphatidylethanolamine (dioctadecanoyl, n-C18:0) + Diphosphate  (cytosol)
   Genes: k141_536987_flag_0_multi_5_8007_len_37035_21

4. 2-acyl-glycerophospho-ethanolamine acyltransferase (n-C18:1)
   2-Acyl-sn-glycero-3-phosphoethanolamine (n-C18:1) + ATP + Octadecenoate (n-C18:1) -> AMP + Phosphatidylethanolamine (dioctadec-11-enoyl, n-C18:1) + Diphosphate  (cytosol)
   Genes: k141_536987_flag_0_multi_5_8007_len_37035_21

5. 2-acyl-glycerophospho-glycerol acyltransferase (n-C14:0)
   2-Acyl-sn-glycero-3-phosphoglycerol (n-C14:0) + ATP + Tetradecanoate (n-C14:0) -> AMP + Phosphatidylglycerol (ditetradecanoyl, n-C14:0) + Diphosphate  (cytosol)
   Genes: k141_536987_flag_0_multi_5_8007_len_37035_21

6. 2-acyl-glycerophospho-glycerol acyltransferase (n-C16:0)
   2-Acyl-sn-glycero-3-phosphoglycerol (n-C16:0) + ATP + Hexadecanoate (n-C16:0) -> AMP + Phosphatidylglycerol (dihexadecanoyl, n-C16:0) + Diphosphate  (cytosol)
   Genes: k141_536987_flag_0_multi_5_8007_len_37035_21

7. 2-acyl-glycerophospho-glycerol acyltransferase (n-C18:0)
   2-Acyl-sn-glycero-3-phosphoglycerol (n-C18:0) + ATP + Octadecanoate (n-C18:0) -> AMP + Phosphatidylglycerol (dioctadecanoyl, n-C18:0) + Diphosphate  (cytosol)
   Genes: k141_536987_flag_0_multi_5_8007_len_37035_21

8. 2-acyl-glycerophospho-glycerol acyltransferase (n-C18:1)
   2-Acyl-sn-glycero-3-phosphoglycerol (n-C18:1) + ATP + Octadecenoate (n-C18:1) -> AMP + Phosphatidylglycerol (dioctadec-11-enoyl, n-C18:1) + Diphosphate  (cytosol)
   Genes: k141_536987_flag_0_multi_5_8007_len_37035_21

9. Acyl-(acyl carrier protein):phosphate acyltransferase (C12:0)
   Dodecanoyl-ACP (n-C12:0ACP) + H+ + Phosphate -> Acyl carrier protein + Dodecanoly-phosphate (n-C12:0)  (cytosol)
   Genes: k141_607933_flag_0_multi_4_9954_len_10498_4

10. Acylphosphatase (C12:0)
   Dodecanoly-phosphate (n-C12:0) + H2O -> Dodecanoate (n-C12:0) + 2 H+ + Phosphate  (cytosol)
   Genes: k141_200490_flag_0_multi_6_0000_len_9373_2

11. 2-acyl-glycerophospho-ethanolamine acyltransferase (n-C12:0)
   2-Acyl-sn-glycero-3-phosphoethanolamine (n-C12:0) + ATP + Dodecanoate (n-C12:0) -> AMP + Phosphatidylethanolamine (didodecanoyl, n-C12:0) + Diphosphate  (cytosol)
   Genes: k141_536987_flag_0_multi_5_8007_len_37035_21

12. 2-acyl-glycerophospho-glycerol acyltransferase (n-C12:0)
   2-Acyl-sn-glycero-3-phosphoglycerol (n-C12:0) + ATP + Dodecanoate (n-C12:0) -> AMP + Phosphatidylglycerol (didodecanoyl, n-C12:0) + Diphosphate  (cytosol)
   Genes: k141_536987_flag_0_multi_5_8007_len_37035_21

13. Acyl-(acyl carrier protein):phosphate acyltransferase (C14:1)
   H+ + Phosphate + Cis-tetradec-7-enoyl-[acyl-carrier protein] (n-C14:1) -> Acyl carrier protein + Tetradecanoyl-phosphate (n-C14:1)  (cytosol)
   Genes: k141_607933_flag_0_multi_4_9954_len_10498_4

14. Acylphosphatase (C14:1)
   H2O + Tetradecanoyl-phosphate (n-C14:1) -> 2 H+ + Phosphate + Tetradecenoate (n-C14:1)  (cytosol)
   Genes: k141_200490_flag_0_multi_6_0000_len_9373_2

15. 2-acyl-glycerophospho-ethanolamine acyltransferase (n-C14:1)
   2-Acyl-sn-glycero-3-phosphoethanolamine (n-C14:1) + ATP + Tetradecenoate (n-C14:1) -> AMP + Phosphatidylethanolamine (ditetradec-7-enoyl, n-C14:1) + Diphosphate  (cytosol)
   Genes: k141_536987_flag_0_multi_5_8007_len_37035_21

16. 2-acyl-glycerophospho-glycerol acyltransferase (n-C14:1)
   2-Acyl-sn-glycero-3-phosphoglycerol (n-C14:1) + ATP + Tetradecenoate (n-C14:1) -> AMP + Phosphatidylglycerol (ditetradec-7-enoyl, n-C14:1) + Diphosphate  (cytosol)
   Genes: k141_536987_flag_0_multi_5_8007_len_37035_21

17. Acyl-(acyl carrier protein):phosphate acyltransferase (C16:1)
   H+ + Cis-hexadec-9-enoyl-[acyl-carrier protein] (n-C16:1) + Phosphate -> Acyl carrier protein + Hexadecanoyl-phosphate (n-C16:1)  (cytosol)
   Genes: k141_607933_flag_0_multi_4_9954_len_10498_4

18. Acylphosphatase (C16:1)
   H2O + Hexadecanoyl-phosphate (n-C16:1) -> 2 H+ + Hexadecenoate (n-C16:1) + Phosphate  (cytosol)
   Genes: k141_200490_flag_0_multi_6_0000_len_9373_2

19. 2-acyl-glycerophospho-ethanolamine acyltransferase (n-C16:1)
   2-Acyl-sn-glycero-3-phosphoethanolamine (n-C16:1) + ATP + Hexadecenoate (n-C16:1) -> AMP + Phosphatidylethanolamine (dihexadec-9enoyl, n-C16:1) + Diphosphate  (cytosol)
   Genes: k141_536987_flag_0_multi_5_8007_len_37035_21

20. 2-acyl-glycerophospho-glycerol acyltransferase (n-C16:1)
   2-Acyl-sn-glycero-3-phosphoglycerol (n-C16:1) + ATP + Hexadecenoate (n-C16:1) -> AMP + Phosphatidylglycerol (dihexadec-9-enoyl, n-C16:1) + Diphosphate  (cytosol)
   Genes: k141_536987_flag_0_multi_5_8007_len_37035_21

21. Aldose reductase (acetol)
   Acetol cytosol + H+ + NADH -> (R)-Propane-1,2-diol + NAD+  (cytosol)

22. Glycerol-3-phosphate acyltransferase (C12:0), EC 2.3.1.15
   Dodecanoyl-ACP (n-C12:0ACP) + Glycerol 3-phosphate -> 1-dodecanoyl-sn-glycerol 3-phosphate + Acyl carrier protein  (cytosol)
   Genes: k141_607933_flag_0_multi_4_9954_len_10498_4

23. 1-tetradecanoyl-sn-glycerol 3-phosphate O-acyltransferase (n-C12:0), EC 2.3.1.51
   1-dodecanoyl-sn-glycerol 3-phosphate + Dodecanoyl-ACP (n-C12:0ACP) -> Acyl carrier protein + 1,2-didodecanoyl-sn-glycerol 3-phosphate  (cytosol)
   Genes: k141_189176_flag_0_multi_5_0000_len_6149_8 or k141_463965_flag_1_multi_4_9963_len_13213_5

24. CDP-diacylglycerol synthetase (n-C12:0), EC 2.7.7.41
   CTP + H+ + 1,2-didodecanoyl-sn-glycerol 3-phosphate -> CDP-1,2-didodecanoylglycerol + Diphosphate  (cytosol)
   Genes: k141_555077_flag_0_multi_5_0000_len_18622_4

25. Phosphatidylglycerol synthase (n-C12:0), EC 2.7.8.5
   CDP-1,2-didodecanoylglycerol + Glycerol 3-phosphate -> CMP + H+ + Phosphatidylglycerophosphate (didodecanoyl, n-C12:0)  (cytosol)
   Genes: k141_377583_flag_1_multi_6_0000_len_4282_4 or k141_92106_flag_1_multi_3_9147_len_9692_3

26. Phosphatidylglycerol phosphate phosphatase (n-C14:0), EC 3.1.3.27
   H2O + Phosphatidylglycerophosphate (didodecanoyl, n-C12:0) -> Phosphatidylglycerol (didodecanoyl, n-C12:0) + Phosphate  (cytosol)
   Genes: k141_37085_flag_1_multi_4_9071_len_14091_3

27. Phosphatidylserine syntase (n-C12:0), EC 2.7.8.8
   CDP-1,2-didodecanoylglycerol + L-Serine -> CMP + H+ + Phosphatidylserine (didodecanoyl, n-C12:0)  (cytosol)

28. Phosphatidylserine decarboxylase (n-C12:0), EC 4.1.1.65
   H+ + Phosphatidylserine (didodecanoyl, n-C12:0) -> CO2 + Phosphatidylethanolamine (didodecanoyl, n-C12:0)  (cytosol)
   Genes: k141_504836_flag_0_multi_3_9968_len_11518_12

29. Glycerol-3-phosphate acyltransferase (C14:1), EC 2.3.1.15
   Glycerol 3-phosphate + Cis-tetradec-7-enoyl-[acyl-carrier protein] (n-C14:1) -> 1-tetradec-7-enoyl-sn-glycerol 3-phosphate + Acyl carrier protein  (cytosol)
   Genes: k141_607933_flag_0_multi_4_9954_len_10498_4

30. 1-tetradec-7-enoyl-sn-glycerol 3-phosphate O-acyltransferase (n-C14:1), EC 2.3.1.51
   1-tetradec-7-enoyl-sn-glycerol 3-phosphate + Cis-tetradec-7-enoyl-[acyl-carrier protein] (n-C14:1) -> Acyl carrier protein + 1,2-ditetradec-7-enoyl-sn-glycerol 3-phosphate  (cytosol)
   Genes: k141_463965_flag_1_multi_4_9963_len_13213_5

31. CDP-diacylglycerol synthetase (n-C14:1), EC 2.7.7.41
   CTP + H+ + 1,2-ditetradec-7-enoyl-sn-glycerol 3-phosphate -> CDP-1,2-ditetradec-7-enoylglycerol + Diphosphate  (cytosol)
   Genes: k141_555077_flag_0_multi_5_0000_len_18622_4

32. Phosphatidylglycerol synthase (n-C14:1)
   CDP-1,2-ditetradec-7-enoylglycerol + Glycerol 3-phosphate -> CMP + H+ + Phosphatidylglycerophosphate (ditetradec-7-enoyl, n-C14:1)  (cytosol)
   Genes: k141_377583_flag_1_multi_6_0000_len_4282_4 or k141_92106_flag_1_multi_3_9147_len_9692_3

33. Phosphatidylglycerol phosphate phosphatase (n-C14:1)
   H2O + Phosphatidylglycerophosphate (ditetradec-7-enoyl, n-C14:1) -> Phosphatidylglycerol (ditetradec-7-enoyl, n-C14:1) + Phosphate  (cytosol)
   Genes: k141_37085_flag_1_multi_4_9071_len_14091_3

34. Phosphatidylserine syntase (n-C14:1)
   CDP-1,2-ditetradec-7-enoylglycerol + L-Serine -> CMP + H+ + Phosphatidylserine (ditetradec-7-enoyl, n-C14:1)  (cytosol)

35. Phosphatidylserine decarboxylase (n-C14:1)
   H+ + Phosphatidylserine (ditetradec-7-enoyl, n-C14:1) -> CO2 + Phosphatidylethanolamine (ditetradec-7-enoyl, n-C14:1)  (cytosol)
   Genes: k141_504836_flag_0_multi_3_9968_len_11518_12

36. Glycerol-3-phosphate acyltransferase (C16:1), EC 2.3.1.15
   Glycerol 3-phosphate + Cis-hexadec-9-enoyl-[acyl-carrier protein] (n-C16:1) -> 1-hexadec-9-enoyl-sn-glycerol 3-phosphate + Acyl carrier protein  (cytosol)
   Genes: k141_607933_flag_0_multi_4_9954_len_10498_4

37. 1-hexadec-7-enoyl-sn-glycerol 3-phosphate O-acyltransferase (n-C16:1), EC 2.3.1.51
   1-hexadec-9-enoyl-sn-glycerol 3-phosphate + Cis-hexadec-9-enoyl-[acyl-carrier protein] (n-C16:1) -> Acyl carrier protein + 1,2-dihexadec-9-enoyl-sn-glycerol 3-phosphate  (cytosol)
   Genes: k141_189176_flag_0_multi_5_0000_len_6149_8 or k141_463965_flag_1_multi_4_9963_len_13213_5

38. CDP-diacylglycerol synthetase (n-C16:1), EC 2.7.7.41
   CTP + H+ + 1,2-dihexadec-9-enoyl-sn-glycerol 3-phosphate -> CDP-1,2-dihexadec-9-enoylglycerol + Diphosphate  (cytosol)
   Genes: k141_555077_flag_0_multi_5_0000_len_18622_4

39. Phosphatidylglycerol synthase (n-C16:1), EC 2.7.8.5
   CDP-1,2-dihexadec-9-enoylglycerol + Glycerol 3-phosphate -> CMP + H+ + Phosphatidylglycerophosphate (dihexadec-9-enoyl, n-C16:1)  (cytosol)
   Genes: k141_377583_flag_1_multi_6_0000_len_4282_4 or k141_92106_flag_1_multi_3_9147_len_9692_3

40. Phosphatidylglycerol phosphate phosphatase (n-C16:1), EC 3.1.3.27
   H2O + Phosphatidylglycerophosphate (dihexadec-9-enoyl, n-C16:1) -> Phosphatidylglycerol (dihexadec-9-enoyl, n-C16:1) + Phosphate  (cytosol)
   Genes: k141_37085_flag_1_multi_4_9071_len_14091_3

41. Phosphatidylserine syntase (n-C16:1), EC 2.7.8.8
   CDP-1,2-dihexadec-9-enoylglycerol + L-Serine -> CMP + H+ + Phosphatidylserine (dihexadec-9-enoyl, n-C16:1)  (cytosol)

42. Phosphatidylserine decarboxylase (n-C16:1), EC 4.1.1.65
   H+ + Phosphatidylserine (dihexadec-9-enoyl, n-C16:1) -> CO2 + Phosphatidylethanolamine (dihexadec-9enoyl, n-C16:1)  (cytosol)
   Genes: k141_504836_flag_0_multi_3_9968_len_11518_12

43. Phosphatidylglycerol phosphate phosphatase (periplasm, n-C14:0), EC 3.1.3.27
   H2O + Phosphatidylglycerophosphate (didodecanoyl, n-C12:0) -> Phosphatidylglycerol (didodecanoyl, n-C12:0) + Phosphate  (periplasm)
   Genes: k141_37085_flag_1_multi_4_9071_len_14091_3

44. Cardiolipin synthase (periplasmic, n-C12:0)
   2 Phosphatidylglycerol (didodecanoyl, n-C12:0) <-> Cardiolipin (tetradodecanoyl, n-C12:0) + Glycerol  (periplasm)
   Genes: k141_280122_flag_1_multi_5_9903_len_17167_16 or k141_620441_flag_1_multi_3_0000_len_5052_2

45. Cardiolipin hydrolase (periplasm, n-C12:0)
   Cardiolipin (tetradodecanoyl, n-C12:0) + H2O -> H+ + 1,2-didodecanoyl-sn-glycerol 3-phosphate + Phosphatidylglycerol (didodecanoyl, n-C12:0)  (periplasm)

46. Phospholipase A2 (phosphatidate, n-C12:0) (periplasm), EC 3.1.1.4
   H2O + 1,2-didodecanoyl-sn-glycerol 3-phosphate -> 1-dodecanoyl-sn-glycerol 3-phosphate + Dodecanoate (n-C12:0) + H+  (periplasm)
   Genes: k141_161859_flag_1_multi_5_0000_len_13174_1

47. Lysophospholipase L1 (2-acylglycerophosphotidate, n-C12:0) (periplasm), EC 3.1.1.5
   1-dodecanoyl-sn-glycerol 3-phosphate + H2O -> Dodecanoate (n-C12:0) + Glycerol 3-phosphate + H+  (periplasm)
   Genes: k141_535340_flag_0_multi_6_2987_len_21821_23

48. Phospholipase A1 (phosphatidylglycerol, n-C12:0) (periplasm)
   H2O + Phosphatidylglycerol (didodecanoyl, n-C12:0) -> 2-Acyl-sn-glycero-3-phosphoglycerol (n-C12:0) + Dodecanoate (n-C12:0) + H+  (periplasm)
   Genes: k141_161859_flag_1_multi_5_0000_len_13174_1

49. Phospholipase A2 (phosphatidylglycerol, n-C12:0) (periplasm)
   H2O + Phosphatidylglycerol (didodecanoyl, n-C12:0) -> 1-Acyl-sn-glycero-3-phosphoglycerol (n-C12:0) + Dodecanoate (n-C12:0) + H+  (periplasm)
   Genes: k141_161859_flag_1_multi_5_0000_len_13174_1

50. Lysophospholipase L1 (2-acylglycerophosphoglycerol, n-C12:0) (periplasm)
   1-Acyl-sn-glycero-3-phosphoglycerol (n-C12:0) + H2O -> Dodecanoate (n-C12:0) + Glycerophosphoglycerol + H+  (periplasm)
   Genes: k141_535340_flag_0_multi_6_2987_len_21821_23

51. Glycerophosphodiester phosphodiesterase (Glycerophosphoglycerol), EC 3.1.4.46
   Glycerophosphoglycerol + H2O -> Glycerol 3-phosphate + Glycerol + H+  (periplasm)

52. Cardiolipin synthase (periplasmic, n-C14:0)
   2 Phosphatidylglycerol (ditetradecanoyl, n-C14:0) <-> Cardiolipin (tetratetradecanoyl, n-C14:0) + Glycerol  (periplasm)
   Genes: k141_280122_flag_1_multi_5_9903_len_17167_16 or k141_620441_flag_1_multi_3_0000_len_5052_2

53. Cardiolipin hydrolase (periplasm, n-C14:0)
   Cardiolipin (tetratetradecanoyl, n-C14:0) + H2O -> H+ + 1,2-ditetradecanoyl-sn-glycerol 3-phosphate + Phosphatidylglycerol (ditetradecanoyl, n-C14:0)  (periplasm)

54. Phosphatidate phosphatase (periplasmic, n-C14:0)
   H2O + 1,2-ditetradecanoyl-sn-glycerol 3-phosphate -> 1,2-Diacyl-sn-glycerol (ditetradecanoyl, n-C14:0) + Phosphate  (periplasm)
   Genes: k141_37085_flag_1_multi_4_9071_len_14091_3

55. Phospholipase A1 (phosphatidylglycerol, n-C14:0) (periplasm)
   H2O + Phosphatidylglycerol (ditetradecanoyl, n-C14:0) -> 2-Acyl-sn-glycero-3-phosphoglycerol (n-C14:0) + H+ + Tetradecanoate (n-C14:0)  (periplasm)
   Genes: k141_161859_flag_1_multi_5_0000_len_13174_1

56. Cardiolipin synthase (periplasmic, n-C14:1)
   2 Phosphatidylglycerol (ditetradec-7-enoyl, n-C14:1) <-> Cardiolipin (tetratetradec-7-enoyl, n-C14:1) + Glycerol  (periplasm)
   Genes: k141_280122_flag_1_multi_5_9903_len_17167_16 or k141_620441_flag_1_multi_3_0000_len_5052_2

57. Cardiolipin hydrolase (periplasm, n-C14:1)
   Cardiolipin (tetratetradec-7-enoyl, n-C14:1) + H2O -> H+ + 1,2-ditetradec-7-enoyl-sn-glycerol 3-phosphate + Phosphatidylglycerol (ditetradec-7-enoyl, n-C14:1)  (periplasm)

58. Phospholipase A2 (phosphatidate, n-C14:1) (periplasm), EC 3.1.1.4
   H2O + 1,2-ditetradec-7-enoyl-sn-glycerol 3-phosphate -> 1-tetradec-7-enoyl-sn-glycerol 3-phosphate + H+ + Tetradecenoate (n-C14:1)  (periplasm)
   Genes: k141_161859_flag_1_multi_5_0000_len_13174_1

59. Lysophospholipase L1 (2-acylglycerophosphotidate, n-C14:1) (periplasm), EC 3.1.1.5
   1-tetradec-7-enoyl-sn-glycerol 3-phosphate + H2O -> Glycerol 3-phosphate + H+ + Tetradecenoate (n-C14:1)  (periplasm)
   Genes: k141_535340_flag_0_multi_6_2987_len_21821_23

60. Phospholipase A1 (phosphatidylglycerol, n-C14:1) (periplasm)
   H2O + Phosphatidylglycerol (ditetradec-7-enoyl, n-C14:1) -> 2-Acyl-sn-glycero-3-phosphoglycerol (n-C14:1) + H+ + Tetradecenoate (n-C14:1)  (periplasm)
   Genes: k141_161859_flag_1_multi_5_0000_len_13174_1

61. Phospholipase A2 (phosphatidylglycerol, n-C14:1) (periplasm)
   H2O + Phosphatidylglycerol (ditetradec-7-enoyl, n-C14:1) -> 1-Acyl-sn-glycero-3-phosphoglycerol (n-C14:1) + H+ + Tetradecenoate (n-C14:1)  (periplasm)
   Genes: k141_161859_flag_1_multi_5_0000_len_13174_1

62. Lysophospholipase L1 (2-acylglycerophosphoglycerol, n-C14:1) (periplasm)
   1-Acyl-sn-glycero-3-phosphoglycerol (n-C14:1) + H2O -> Glycerophosphoglycerol + H+ + Tetradecenoate (n-C14:1)  (periplasm)
   Genes: k141_535340_flag_0_multi_6_2987_len_21821_23

63. Cardiolipin synthase (periplasmic, n-C16:0)
   2 Phosphatidylglycerol (dihexadecanoyl, n-C16:0) <-> Cardiolipin (tetrahexadecanoyl, n-C16:0) + Glycerol  (periplasm)
   Genes: k141_280122_flag_1_multi_5_9903_len_17167_16 or k141_620441_flag_1_multi_3_0000_len_5052_2

64. Cardiolipin hydrolase (periplasm, n-C16:0)
   Cardiolipin (tetrahexadecanoyl, n-C16:0) + H2O -> H+ + 1,2-dihexadecanoyl-sn-glycerol 3-phosphate + Phosphatidylglycerol (dihexadecanoyl, n-C16:0)  (periplasm)

65. Phosphatidate phosphatase (periplasmic, n-C16:0), EC 3.1.3.4
   H2O + 1,2-dihexadecanoyl-sn-glycerol 3-phosphate -> 1,2-Diacyl-sn-glycerol (dihexadecanoyl, n-C16:0) + Phosphate  (periplasm)
   Genes: k141_37085_flag_1_multi_4_9071_len_14091_3

66. Phospholipase A1 (phosphatidylglycerol, n-C16:0) (periplasm)
   H2O + Phosphatidylglycerol (dihexadecanoyl, n-C16:0) -> 2-Acyl-sn-glycero-3-phosphoglycerol (n-C16:0) + H+ + Hexadecanoate (n-C16:0)  (periplasm)
   Genes: k141_161859_flag_1_multi_5_0000_len_13174_1

67. Cardiolipin synthase (periplasmic, n-C16:1)
   2 Phosphatidylglycerol (dihexadec-9-enoyl, n-C16:1) <-> Cardiolipin (tetrahexadec-9-enoyl, n-C16:1) + Glycerol  (periplasm)
   Genes: k141_280122_flag_1_multi_5_9903_len_17167_16 or k141_620441_flag_1_multi_3_0000_len_5052_2

68. Cardiolipin hydrolase (periplasm, n-C16:1)
   Cardiolipin (tetrahexadec-9-enoyl, n-C16:1) + H2O -> H+ + 1,2-dihexadec-9-enoyl-sn-glycerol 3-phosphate + Phosphatidylglycerol (dihexadec-9-enoyl, n-C16:1)  (periplasm)

69. Phospholipase A2 (phosphatidate, n-C16:1) (periplasm)
   H2O + 1,2-dihexadec-9-enoyl-sn-glycerol 3-phosphate -> 1-hexadec-9-enoyl-sn-glycerol 3-phosphate + H+ + Hexadecenoate (n-C16:1)  (periplasm)
   Genes: k141_161859_flag_1_multi_5_0000_len_13174_1

70. Lysophospholipase L1 (2-acylglycerophosphotidate, n-C16:1) (periplasm)
   1-hexadec-9-enoyl-sn-glycerol 3-phosphate + H2O -> Glycerol 3-phosphate + H+ + Hexadecenoate (n-C16:1)  (periplasm)
   Genes: k141_535340_flag_0_multi_6_2987_len_21821_23

71. Phospholipase A1 (phosphatidylglycerol, n-C16:1) (periplasm)
   H2O + Phosphatidylglycerol (dihexadec-9-enoyl, n-C16:1) -> 2-Acyl-sn-glycero-3-phosphoglycerol (n-C16:1) + H+ + Hexadecenoate (n-C16:1)  (periplasm)
   Genes: k141_161859_flag_1_multi_5_0000_len_13174_1

72. Phospholipase A2 (phosphatidylglycerol, n-C16:1) (periplasm)
   H2O + Phosphatidylglycerol (dihexadec-9-enoyl, n-C16:1) -> 1-Acyl-sn-glycero-3-phosphoglycerol (n-C16:1) + H+ + Hexadecenoate (n-C16:1)  (periplasm)
   Genes: k141_161859_flag_1_multi_5_0000_len_13174_1

73. Lysophospholipase L1 (2-acylglycerophosphoglycerol, n-C16:1) (periplasm)
   1-Acyl-sn-glycero-3-phosphoglycerol (n-C16:1) + H2O -> Glycerophosphoglycerol + H+ + Hexadecenoate (n-C16:1)  (periplasm)
   Genes: k141_535340_flag_0_multi_6_2987_len_21821_23

74. Cardiolipin synthase (periplasmic, n-C18:0)
   2 Phosphatidylglycerol (dioctadecanoyl, n-C18:0) <-> Cardiolipin (tetraoctadecanoyl, n-C18:0) + Glycerol  (periplasm)
   Genes: k141_280122_flag_1_multi_5_9903_len_17167_16 or k141_620441_flag_1_multi_3_0000_len_5052_2

75. Cardiolipin hydrolase (periplasm, n-C18:0)
   Cardiolipin (tetraoctadecanoyl, n-C18:0) + H2O -> H+ + 1,2-dioctadecanoyl-sn-glycerol 3-phosphate + Phosphatidylglycerol (dioctadecanoyl, n-C18:0)  (periplasm)

76. Phosphatidate phosphatase (periplasmic, n-C18:0)
   H2O + 1,2-dioctadecanoyl-sn-glycerol 3-phosphate -> 1,2-Diacyl-sn-glycerol (dioctadecanoyl, n-C18:0) + Phosphate  (periplasm)
   Genes: k141_37085_flag_1_multi_4_9071_len_14091_3

77. Phospholipase A1 (phosphatidylglycerol, n-C18:0) (periplasm)
   H2O + Phosphatidylglycerol (dioctadecanoyl, n-C18:0) -> 2-Acyl-sn-glycero-3-phosphoglycerol (n-C18:0) + H+ + Octadecanoate (n-C18:0)  (periplasm)
   Genes: k141_161859_flag_1_multi_5_0000_len_13174_1

78. Cardiolipin synthase (periplasmic, n-C18:1)
   2 Phosphatidylglycerol (dioctadec-11-enoyl, n-C18:1) <-> Cardiolipin (tetraoctadec-11-enoyl, n-C18:1) + Glycerol  (periplasm)
   Genes: k141_280122_flag_1_multi_5_9903_len_17167_16 or k141_620441_flag_1_multi_3_0000_len_5052_2

79. Cardiolipin hydrolase (periplasm, n-C18:1)
   Cardiolipin (tetraoctadec-11-enoyl, n-C18:1) + H2O -> H+ + 1,2-dioctadec-11-enoyl-sn-glycerol 3-phosphate + Phosphatidylglycerol (dioctadec-11-enoyl, n-C18:1)  (periplasm)

80. Phosphatidate phosphatase (periplasmic, n-C18:1)
   H2O + 1,2-dioctadec-11-enoyl-sn-glycerol 3-phosphate -> 1,2-Diacyl-sn-glycerol (dioctadec-11-enoyl, n-C18:1) + Phosphate  (periplasm)
   Genes: k141_37085_flag_1_multi_4_9071_len_14091_3

81. Phospholipase A1 (phosphatidylglycerol, n-C18:1) (periplasm)
   H2O + Phosphatidylglycerol (dioctadec-11-enoyl, n-C18:1) -> 2-Acyl-sn-glycero-3-phosphoglycerol (n-C18:1) + H+ + Octadecenoate (n-C18:1)  (periplasm)
   Genes: k141_161859_flag_1_multi_5_0000_len_13174_1

82. Phosphatidylglycerol phosphate phosphatase (periplasm, n-C14:0)
   H2O + Phosphatidylglycerophosphate (ditetradecanoyl, n-C14:0) -> Phosphatidylglycerol (ditetradecanoyl, n-C14:0) + Phosphate  (periplasm)
   Genes: k141_37085_flag_1_multi_4_9071_len_14091_3

83. Phosphatidylglycerol phosphate phosphatase (periplasm, n-C14:1)
   H2O + Phosphatidylglycerophosphate (ditetradec-7-enoyl, n-C14:1) -> Phosphatidylglycerol (ditetradec-7-enoyl, n-C14:1) + Phosphate  (periplasm)
   Genes: k141_37085_flag_1_multi_4_9071_len_14091_3

84. Phosphatidylglycerol phosphate phosphatase (periplasm, n-C16:0), EC 3.1.3.27
   H2O + Phosphatidylglycerophosphate (dihexadecanoyl, n-C16:0) -> Phosphatidylglycerol (dihexadecanoyl, n-C16:0) + Phosphate  (periplasm)
   Genes: k141_37085_flag_1_multi_4_9071_len_14091_3

85. Phosphatidylglycerol phosphate phosphatase (periplasm, n-C16:1), EC 3.1.3.27
   H2O + Phosphatidylglycerophosphate (dihexadec-9-enoyl, n-C16:1) -> Phosphatidylglycerol (dihexadec-9-enoyl, n-C16:1) + Phosphate  (periplasm)
   Genes: k141_37085_flag_1_multi_4_9071_len_14091_3

86. Phosphatidylglycerol phosphate phosphatase (periplasm, n-C18:0), EC 3.1.3.27
   H2O + Phosphatidylglycerophosphate (dioctadecanoyl, n-C18:0) -> Phosphatidylglycerol (dioctadecanoyl, n-C18:0) + Phosphate  (periplasm)
   Genes: k141_37085_flag_1_multi_4_9071_len_14091_3

87. Phosphatidylglycerol phosphate phosphatase (periplasm, n-C18:1), EC 3.1.3.27
   H2O + Phosphatidylglycerophosphate (dioctadec-11-enoyl, n-C18:1) -> Phosphatidylglycerol (dioctadec-11-enoyl, n-C18:1) + Phosphate  (periplasm)
   Genes: k141_37085_flag_1_multi_4_9071_len_14091_3

88. Phospholipase A1 (phosphatidylethanolamine, n-C12:0) (periplasm)
   H2O + Phosphatidylethanolamine (didodecanoyl, n-C12:0) -> 2-Acyl-sn-glycero-3-phosphoethanolamine (n-C12:0) + Dodecanoate (n-C12:0) + H+  (periplasm)
   Genes: k141_161859_flag_1_multi_5_0000_len_13174_1

89. Phospholipase A1 (phosphatidylethanolamine, n-C14:0) (periplasm)
   H2O + Phosphatidylethanolamine (ditetradecanoyl, n-C14:0) -> 2-Acyl-sn-glycero-3-phosphoethanolamine (n-C14:0) + H+ + Tetradecanoate (n-C14:0)  (periplasm)
   Genes: k141_161859_flag_1_multi_5_0000_len_13174_1

90. Phospholipase A1 (phosphatidylethanolamine, n-C14:1) (periplasm)
   H2O + Phosphatidylethanolamine (ditetradec-7-enoyl, n-C14:1) -> 2-Acyl-sn-glycero-3-phosphoethanolamine (n-C14:1) + H+ + Tetradecenoate (n-C14:1)  (periplasm)
   Genes: k141_161859_flag_1_multi_5_0000_len_13174_1

91. Phospholipase A1 (phosphatidylethanolamine, n-C16:0) (periplasm), EC 3.1.1.32
   H2O + Phosphatidylethanolamine (dihexadecanoyl, n-C16:0) -> 2-Acyl-sn-glycero-3-phosphoethanolamine (n-C16:0) + H+ + Hexadecanoate (n-C16:0)  (periplasm)
   Genes: k141_161859_flag_1_multi_5_0000_len_13174_1

92. Phospholipase A1 (phosphatidylethanolamine, n-C16:1) (periplasm)
   H2O + Phosphatidylethanolamine (dihexadec-9enoyl, n-C16:1) -> 2-Acyl-sn-glycero-3-phosphoethanolamine (n-C16:1) + H+ + Hexadecenoate (n-C16:1)  (periplasm)
   Genes: k141_161859_flag_1_multi_5_0000_len_13174_1

93. Phospholipase A1 (phosphatidylethanolamine, n-C18:0) (periplasm), EC 3.1.1.32
   H2O + Phosphatidylethanolamine (dioctadecanoyl, n-C18:0) -> 2-Acyl-sn-glycero-3-phosphoethanolamine (n-C18:0) + H+ + Octadecanoate (n-C18:0)  (periplasm)
   Genes: k141_161859_flag_1_multi_5_0000_len_13174_1

94. Phospholipase A1 (phosphatidylethanolamine, n-C18:1) (periplasm)
   H2O + Phosphatidylethanolamine (dioctadec-11-enoyl, n-C18:1) -> 2-Acyl-sn-glycero-3-phosphoethanolamine (n-C18:1) + H+ + Octadecenoate (n-C18:1)  (periplasm)
   Genes: k141_161859_flag_1_multi_5_0000_len_13174_1

95. Phospholipase A2 (phosphatidylethanolamine, n-C12:0) (periplasm)
   H2O + Phosphatidylethanolamine (didodecanoyl, n-C12:0) -> 1-Acyl-sn-glycero-3-phosphoethanolamine (n-C12:0) + Dodecanoate (n-C12:0) + H+  (periplasm)
   Genes: k141_161859_flag_1_multi_5_0000_len_13174_1

96. Lysophospholipase L1 (2-acylglycerophosphoethanolamine, n-C12:0) (periplasm)
   1-Acyl-sn-glycero-3-phosphoethanolamine (n-C12:0) + H2O -> Dodecanoate (n-C12:0) + Sn-Glycero-3-phosphoethanolamine + H+  (periplasm)
   Genes: k141_535340_flag_0_multi_6_2987_len_21821_23

97. Phospholipase A2 (phosphatidylethanolamine, n-C14:1) (periplasm)
   H2O + Phosphatidylethanolamine (ditetradec-7-enoyl, n-C14:1) -> 1-Acyl-sn-glycero-3-phosphoethanolamine (n-C14:1) + H+ + Tetradecenoate (n-C14:1)  (periplasm)
   Genes: k141_161859_flag_1_multi_5_0000_len_13174_1

98. Lysophospholipase L1 (2-acylglycerophosphoethanolamine, n-C14:1) (periplasm)
   1-Acyl-sn-glycero-3-phosphoethanolamine (n-C14:1) + H2O -> Sn-Glycero-3-phosphoethanolamine + H+ + Tetradecenoate (n-C14:1)  (periplasm)
   Genes: k141_535340_flag_0_multi_6_2987_len_21821_23

99. Phospholipase A2 (phosphatidylethanolamine, n-C16:1) (periplasm)
   H2O + Phosphatidylethanolamine (dihexadec-9enoyl, n-C16:1) -> 1-Acyl-sn-glycero-3-phosphoethanolamine (n-C16:1) + H+ + Hexadecenoate (n-C16:1)  (periplasm)
   Genes: k141_161859_flag_1_multi_5_0000_len_13174_1

100. Lysophospholipase L1 (2-acylglycerophosphoethanolamine, n-C16:1) (periplasm)
   1-Acyl-sn-glycero-3-phosphoethanolamine (n-C16:1) + H2O -> Sn-Glycero-3-phosphoethanolamine + H+ + Hexadecenoate (n-C16:1)  (periplasm)
   Genes: k141_535340_flag_0_multi_6_2987_len_21821_23

101. Diacylglycerol kinase (n-C14:0)
   1,2-Diacyl-sn-glycerol (ditetradecanoyl, n-C14:0) + ATP -> ADP + H+ + 1,2-ditetradecanoyl-sn-glycerol 3-phosphate  (cytosol)

102. CDP-diacylglycerol synthetase (n-C14:0), EC 2.7.7.41
   CTP + H+ + 1,2-ditetradecanoyl-sn-glycerol 3-phosphate -> CDP-1,2-ditetradecanoylglycerol + Diphosphate  (cytosol)
   Genes: k141_555077_flag_0_multi_5_0000_len_18622_4

103. Phosphatidylglycerol synthase (n-C14:0)
   CDP-1,2-ditetradecanoylglycerol + Glycerol 3-phosphate -> CMP + H+ + Phosphatidylglycerophosphate (ditetradecanoyl, n-C14:0)  (cytosol)
   Genes: k141_377583_flag_1_multi_6_0000_len_4282_4 or k141_92106_flag_1_multi_3_9147_len_9692_3

104. Phosphatidylglycerol phosphate phosphatase (n-C14:0)
   H2O + Phosphatidylglycerophosphate (ditetradecanoyl, n-C14:0) -> Phosphatidylglycerol (ditetradecanoyl, n-C14:0) + Phosphate  (cytosol)
   Genes: k141_37085_flag_1_multi_4_9071_len_14091_3

105. Phosphatidate phosphatase (n-C14:0)
   H2O + 1,2-ditetradecanoyl-sn-glycerol 3-phosphate -> 1,2-Diacyl-sn-glycerol (ditetradecanoyl, n-C14:0) + Phosphate  (cytosol)
   Genes: k141_37085_flag_1_multi_4_9071_len_14091_3

106. Diacylglycerol kinase (n-C16:0), EC 2.7.1.107
   1,2-Diacyl-sn-glycerol (dihexadecanoyl, n-C16:0) + ATP -> ADP + H+ + 1,2-dihexadecanoyl-sn-glycerol 3-phosphate  (cytosol)

107. CDP-diacylglycerol synthetase (n-C16:0), EC 2.7.7.41
   CTP + H+ + 1,2-dihexadecanoyl-sn-glycerol 3-phosphate -> CDP-1,2-dihexadecanoylglycerol + Diphosphate  (cytosol)
   Genes: k141_555077_flag_0_multi_5_0000_len_18622_4

108. Phosphatidylglycerol synthase (n-C16:0), EC 2.7.8.5
   CDP-1,2-dihexadecanoylglycerol + Glycerol 3-phosphate -> CMP + H+ + Phosphatidylglycerophosphate (dihexadecanoyl, n-C16:0)  (cytosol)
   Genes: k141_377583_flag_1_multi_6_0000_len_4282_4 or k141_92106_flag_1_multi_3_9147_len_9692_3

109. Phosphatidylglycerol phosphate phosphatase (n-C16:0), EC 3.1.3.27
   H2O + Phosphatidylglycerophosphate (dihexadecanoyl, n-C16:0) -> Phosphatidylglycerol (dihexadecanoyl, n-C16:0) + Phosphate  (cytosol)
   Genes: k141_37085_flag_1_multi_4_9071_len_14091_3

110. Phosphatidate phosphatase (n-C16:0), EC 3.1.3.4
   H2O + 1,2-dihexadecanoyl-sn-glycerol 3-phosphate -> 1,2-Diacyl-sn-glycerol (dihexadecanoyl, n-C16:0) + Phosphate  (cytosol)
   Genes: k141_37085_flag_1_multi_4_9071_len_14091_3

111. Diacylglycerol kinase (n-C18:0)
   1,2-Diacyl-sn-glycerol (dioctadecanoyl, n-C18:0) + ATP -> ADP + H+ + 1,2-dioctadecanoyl-sn-glycerol 3-phosphate  (cytosol)

112. CDP-diacylglycerol synthetase (n-C18:0), EC 2.7.7.41
   CTP + H+ + 1,2-dioctadecanoyl-sn-glycerol 3-phosphate -> CDP-1,2-dioctadecanoylglycerol + Diphosphate  (cytosol)
   Genes: k141_555077_flag_0_multi_5_0000_len_18622_4

113. Phosphatidylglycerol synthase (n-C18:0), EC 2.7.8.5
   CDP-1,2-dioctadecanoylglycerol + Glycerol 3-phosphate -> CMP + H+ + Phosphatidylglycerophosphate (dioctadecanoyl, n-C18:0)  (cytosol)
   Genes: k141_377583_flag_1_multi_6_0000_len_4282_4 or k141_92106_flag_1_multi_3_9147_len_9692_3

114. Phosphatidylglycerol phosphate phosphatase (n-C18:0), EC 3.1.3.27
   H2O + Phosphatidylglycerophosphate (dioctadecanoyl, n-C18:0) -> Phosphatidylglycerol (dioctadecanoyl, n-C18:0) + Phosphate  (cytosol)
   Genes: k141_37085_flag_1_multi_4_9071_len_14091_3

115. Phosphatidate phosphatase (n-C18:0)
   H2O + 1,2-dioctadecanoyl-sn-glycerol 3-phosphate -> 1,2-Diacyl-sn-glycerol (dioctadecanoyl, n-C18:0) + Phosphate  (cytosol)
   Genes: k141_37085_flag_1_multi_4_9071_len_14091_3

116. Diacylglycerol kinase (n-C18:1)
   1,2-Diacyl-sn-glycerol (dioctadec-11-enoyl, n-C18:1) + ATP -> ADP + H+ + 1,2-dioctadec-11-enoyl-sn-glycerol 3-phosphate  (cytosol)

117. CDP-diacylglycerol synthetase (n-C18:1), EC 2.7.7.41
   CTP + H+ + 1,2-dioctadec-11-enoyl-sn-glycerol 3-phosphate -> CDP-1,2-dioctadec-11-enoylglycerol + Diphosphate  (cytosol)
   Genes: k141_555077_flag_0_multi_5_0000_len_18622_4

118. Phosphatidylglycerol synthase (n-C18:1), EC 2.7.8.5
   CDP-1,2-dioctadec-11-enoylglycerol + Glycerol 3-phosphate -> CMP + H+ + Phosphatidylglycerophosphate (dioctadec-11-enoyl, n-C18:1)  (cytosol)
   Genes: k141_377583_flag_1_multi_6_0000_len_4282_4 or k141_92106_flag_1_multi_3_9147_len_9692_3

119. Phosphatidylglycerol phosphate phosphatase (n-C18:1), EC 3.1.3.27
   H2O + Phosphatidylglycerophosphate (dioctadec-11-enoyl, n-C18:1) -> Phosphatidylglycerol (dioctadec-11-enoyl, n-C18:1) + Phosphate  (cytosol)
   Genes: k141_37085_flag_1_multi_4_9071_len_14091_3

120. Phosphatidate phosphatase (n-C18:1)
   H2O + 1,2-dioctadec-11-enoyl-sn-glycerol 3-phosphate -> 1,2-Diacyl-sn-glycerol (dioctadec-11-enoyl, n-C18:1) + Phosphate  (cytosol)
   Genes: k141_37085_flag_1_multi_4_9071_len_14091_3

Genes: k141_536987_flag_0_multi_5_8007_len_37035_21, k141_607933_flag_0_multi_4_9954_len_10498_4, k141_189176_flag_0_multi_5_0000_len_6149_8, k141_463965_flag_1_multi_4_9963_len_13213_5, k141_200490_flag_0_multi_6_0000_len_9373_2, k141_280122_flag_1_multi_5_9903_len_17167_16, k141_620441_flag_1_multi_3_0000_len_5052_2, k141_555077_flag_0_multi_5_0000_len_18622_4, k141_535340_flag_0_multi_6_2987_len_21821_23, k141_37085_flag_1_multi_4_9071_len_14091_3, k141_377583_flag_1_multi_6_0000_len_4282_4, k141_92106_flag_1_multi_3_9147_len_9692_3, k141_161859_flag_1_multi_5_0000_len_13174_1, k141_504836_flag_0_multi_3_9968_len_11518_12